# Fatty acid biosynthesis - Bacillus anthracis Ames
KEGG pathway ban00061
Organism: Bacillus anthracis Ames (Prokaryotes > Bacteria > Bacilli > Bacillus)
The steps and any description are KEGG's general ones. This genome's genes are matched to them by orthology.
Class: Metabolism > Lipid metabolism

## Fatty acid biosynthesis, elongation (module M00083, complete in this genome)
Step 1: Acetyl-[acyl-carrier protein] + Malonyl-[acyl-carrier protein] => Acetoacetyl-[acp]. Acetyl-[acyl-carrier protein] + Malonyl-[acyl-carrier protein] <=> Acetoacetyl-[acp] + CO2 + Acyl-carrier protein (R04355, EC 2.3.1.179). Catalysed by 3-oxoacyl-[acyl-carrier-protein] synthase II: fabF (BA_1185).
Step 2: Acetoacetyl-[acp] <=> (3R)-3-Hydroxybutanoyl-[acyl-carrier protein]. (3R)-3-Hydroxybutanoyl-[acyl-carrier protein] + NADP+ <=> Acetoacetyl-[acp] + NADPH + H+ (R04533, EC 1.1.1.100). Catalysed by 3-oxoacyl-[acyl-carrier protein] reductase: BA_1847, BA_3204, BA_3610, BA_3921, fabG (BA_3989), BA_4874.
Step 3: (3R)-3-Hydroxybutanoyl-[acyl-carrier protein] <=> But-2-enoyl-[acyl-carrier protein]. (3R)-3-Hydroxybutanoyl-[acyl-carrier protein] <=> But-2-enoyl-[acyl-carrier protein] + H2O (R04428, EC 4.2.1.59). Catalysed by 3-hydroxyacyl-[acyl-carrier-protein] dehydratase: BA_2900, fabZ (BA_5508).
Step 4: But-2-enoyl-[acyl-carrier protein] <=> Butyryl-[acp]. Butyryl-[acp] + NAD+ <=> But-2-enoyl-[acyl-carrier protein] + NADH + H+ (R04429, EC 1.3.1.9). Catalysed by enoyl-[acyl-carrier protein] reductase I: fabI (BA_1232). Alternatively: Butyryl-[acp] + NADP+ <=> But-2-enoyl-[acyl-carrier protein] + NADPH + H+ (R04430, EC 1.3.1.10). Catalysed by enoyl-[acyl-carrier protein] reductase I: fabI.
Step 5: Butyryl-[acp] + Malonyl-[acyl-carrier protein] => 3-Oxohexanoyl-[acp]. Butyryl-[acp] + Malonyl-[acyl-carrier protein] <=> 3-Oxohexanoyl-[acp] + CO2 + Acyl-carrier protein (R04952, EC 2.3.1.179). Catalysed by 3-oxoacyl-[acyl-carrier-protein] synthase II: fabF.
Step 6: 3-Oxohexanoyl-[acp] <=> (3R)-3-Hydroxyhexanoyl-[acyl-carrier protein]. (3R)-3-Hydroxyhexanoyl-[acyl-carrier protein] + NADP+ <=> 3-Oxohexanoyl-[acp] + NADPH + H+ (R04953, EC 1.1.1.100). Catalysed by 3-oxoacyl-[acyl-carrier protein] reductase: BA_1847, BA_3204, BA_3610, BA_3921, fabG, BA_4874.
Step 7: (3R)-3-Hydroxyhexanoyl-[acyl-carrier protein] <=> trans-Hex-2-enoyl-[acp]. (3R)-3-Hydroxyhexanoyl-[acyl-carrier protein] <=> trans-Hex-2-enoyl-[acp] + H2O (R04954, EC 4.2.1.59). Catalysed by 3-hydroxyacyl-[acyl-carrier-protein] dehydratase: BA_2900, fabZ.
Step 8: trans-Hex-2-enoyl-[acp] <=> Hexanoyl-[acp]. Hexanoyl-[acp] + NAD+ <=> trans-Hex-2-enoyl-[acp] + NADH + H+ (R04955, EC 1.3.1.9). Catalysed by enoyl-[acyl-carrier protein] reductase I: fabI. Alternatively: Hexanoyl-[acp] + NADP+ <=> trans-Hex-2-enoyl-[acp] + NADPH + H+ (R04956, EC 1.3.1.10). Catalysed by enoyl-[acyl-carrier protein] reductase I: fabI.
Step 9: Hexanoyl-[acp] + Malonyl-[acyl-carrier protein] => 3-Oxooctanoyl-[acp]. Hexanoyl-[acp] + Malonyl-[acyl-carrier protein] <=> 3-Oxooctanoyl-[acp] + CO2 + Acyl-carrier protein (R04957, EC 2.3.1.179). Catalysed by 3-oxoacyl-[acyl-carrier-protein] synthase II: fabF.
Step 10: 3-Oxooctanoyl-[acp] <=> (3R)-3-Hydroxyoctanoyl-[acyl-carrier protein]. (3R)-3-Hydroxyoctanoyl-[acyl-carrier protein] + NADP+ <=> 3-Oxooctanoyl-[acp] + NADPH + H+ (R04536, EC 1.1.1.100). Catalysed by 3-oxoacyl-[acyl-carrier protein] reductase: BA_1847, BA_3204, BA_3610, BA_3921, fabG, BA_4874.
Step 11: (3R)-3-Hydroxyoctanoyl-[acyl-carrier protein] <=> trans-Oct-2-enoyl-[acp]. (3R)-3-Hydroxyoctanoyl-[acyl-carrier protein] <=> trans-Oct-2-enoyl-[acp] + H2O (R04537, EC 4.2.1.59). Catalysed by 3-hydroxyacyl-[acyl-carrier-protein] dehydratase: BA_2900, fabZ.
Step 12: trans-Oct-2-enoyl-[acp] <=> Octanoyl-[acp]. Octanoyl-[acp] + NAD+ <=> trans-Oct-2-enoyl-[acp] + NADH + H+ (R04958, EC 1.3.1.9). Catalysed by enoyl-[acyl-carrier protein] reductase I: fabI. Alternatively: Octanoyl-[acp] + NADP+ <=> trans-Oct-2-enoyl-[acp] + NADPH + H+ (R04959, EC 1.3.1.10). Catalysed by enoyl-[acyl-carrier protein] reductase I: fabI.
Step 13: Octanoyl-[acp] + Malonyl-[acyl-carrier protein] => 3-Oxodecanoyl-[acp]. Octanoyl-[acp] + Malonyl-[acyl-carrier protein] <=> 3-Oxodecanoyl-[acp] + CO2 + Acyl-carrier protein (R04960, EC 2.3.1.179). Catalysed by 3-oxoacyl-[acyl-carrier-protein] synthase II: fabF.
Step 14: 3-Oxodecanoyl-[acp] <=> (3R)-3-Hydroxydecanoyl-[acyl-carrier protein]. (3R)-3-Hydroxydecanoyl-[acyl-carrier protein] + NADP+ <=> 3-Oxodecanoyl-[acp] + NADPH (R04534, EC 1.1.1.100). Catalysed by 3-oxoacyl-[acyl-carrier protein] reductase: BA_1847, BA_3204, BA_3610, BA_3921, fabG, BA_4874.
Step 15: (3R)-3-Hydroxydecanoyl-[acyl-carrier protein] <=> trans-Dec-2-enoyl-[acp]. (3R)-3-Hydroxydecanoyl-[acyl-carrier protein] <=> trans-Dec-2-enoyl-[acp] + H2O (R04535, EC 4.2.1.59). Catalysed by 3-hydroxyacyl-[acyl-carrier-protein] dehydratase: BA_2900, fabZ.
Step 16: trans-Dec-2-enoyl-[acp] <=> Decanoyl-[acp]. Decanoyl-[acp] + NAD+ <=> trans-Dec-2-enoyl-[acp] + NADH + H+ (R04961, EC 1.3.1.9). Catalysed by enoyl-[acyl-carrier protein] reductase I: fabI. Alternatively: Decanoyl-[acp] + NADP+ <=> trans-Dec-2-enoyl-[acp] + NADPH + H+ (R04962, EC 1.3.1.10). Catalysed by enoyl-[acyl-carrier protein] reductase I: fabI.
Step 17: Decanoyl-[acp] + Malonyl-[acyl-carrier protein] => 3-Oxododecanoyl-[acp]. Decanoyl-[acp] + Malonyl-[acyl-carrier protein] <=> 3-Oxododecanoyl-[acp] + CO2 + Acyl-carrier protein (R04963, EC 2.3.1.179). Catalysed by 3-oxoacyl-[acyl-carrier-protein] synthase II: fabF.
Step 18: 3-Oxododecanoyl-[acp] <=> (3R)-3-Hydroxydodecanoyl-[acyl-carrier protein]. (3R)-3-Hydroxydodecanoyl-[acyl-carrier protein] + NADP+ <=> 3-Oxododecanoyl-[acp] + NADPH + H+ (R04964, EC 1.1.1.100). Catalysed by 3-oxoacyl-[acyl-carrier protein] reductase: BA_1847, BA_3204, BA_3610, BA_3921, fabG, BA_4874.
Step 19: (3R)-3-Hydroxydodecanoyl-[acyl-carrier protein] <=> trans-Dodec-2-enoyl-[acp]. (3R)-3-Hydroxydodecanoyl-[acyl-carrier protein] <=> trans-Dodec-2-enoyl-[acp] + H2O (R04965, EC 4.2.1.59). Catalysed by 3-hydroxyacyl-[acyl-carrier-protein] dehydratase: BA_2900, fabZ.
Step 20: trans-Dodec-2-enoyl-[acp] <=> Dodecanoyl-[acyl-carrier protein]. Dodecanoyl-[acyl-carrier protein] + NAD+ <=> trans-Dodec-2-enoyl-[acp] + NADH + H+ (R04724, EC 1.3.1.9). Catalysed by enoyl-[acyl-carrier protein] reductase I: fabI. Alternatively: Dodecanoyl-[acyl-carrier protein] + NADP+ <=> trans-Dodec-2-enoyl-[acp] + NADPH + H+ (R04725, EC 1.3.1.10). Catalysed by enoyl-[acyl-carrier protein] reductase I: fabI.
Step 21: Dodecanoyl-[acyl-carrier protein] + Malonyl-[acyl-carrier protein] => 3-Oxotetradecanoyl-[acp]. Dodecanoyl-[acyl-carrier protein] + Malonyl-[acyl-carrier protein] <=> 3-Oxotetradecanoyl-[acp] + CO2 + Acyl-carrier protein (R04726, EC 2.3.1.179). Catalysed by 3-oxoacyl-[acyl-carrier-protein] synthase II: fabF.
Step 22: 3-Oxotetradecanoyl-[acp] <=> (3R)-3-Hydroxytetradecanoyl-[acyl-carrier protein]. (3R)-3-Hydroxytetradecanoyl-[acyl-carrier protein] + NADP+ <=> 3-Oxotetradecanoyl-[acp] + NADPH + H+ (R04566, EC 1.1.1.100). Catalysed by 3-oxoacyl-[acyl-carrier protein] reductase: BA_1847, BA_3204, BA_3610, BA_3921, fabG, BA_4874.
Step 23: (3R)-3-Hydroxytetradecanoyl-[acyl-carrier protein] <=> trans-Tetradec-2-enoyl-[acp]. (3R)-3-Hydroxytetradecanoyl-[acyl-carrier protein] <=> trans-Tetradec-2-enoyl-[acp] + H2O (R04568, EC 4.2.1.59). Catalysed by 3-hydroxyacyl-[acyl-carrier-protein] dehydratase: BA_2900, fabZ.
Step 24: trans-Tetradec-2-enoyl-[acp] <=> Tetradecanoyl-[acp]. Tetradecanoyl-[acp] + NAD+ <=> trans-Tetradec-2-enoyl-[acp] + NADH + H+ (R04966, EC 1.3.1.9). Catalysed by enoyl-[acyl-carrier protein] reductase I: fabI. Alternatively: Tetradecanoyl-[acp] + NADP+ <=> trans-Tetradec-2-enoyl-[acp] + NADPH + H+ (R04967, EC 1.3.1.10). Catalysed by enoyl-[acyl-carrier protein] reductase I: fabI.
Step 25: Tetradecanoyl-[acp] + Malonyl-[acyl-carrier protein] => 3-Oxohexadecanoyl-[acp]. Tetradecanoyl-[acp] + Malonyl-[acyl-carrier protein] <=> 3-Oxohexadecanoyl-[acp] + CO2 + Acyl-carrier protein (R04968, EC 2.3.1.179). Catalysed by 3-oxoacyl-[acyl-carrier-protein] synthase II: fabF.
Step 26: 3-Oxohexadecanoyl-[acp] <=> (3R)-3-Hydroxypalmitoyl-[acyl-carrier protein]. (3R)-3-Hydroxypalmitoyl-[acyl-carrier protein] + NADP+ <=> 3-Oxohexadecanoyl-[acp] + NADPH + H+ (R04543, EC 1.1.1.100). Catalysed by 3-oxoacyl-[acyl-carrier protein] reductase: BA_1847, BA_3204, BA_3610, BA_3921, fabG, BA_4874.
Step 27: (3R)-3-Hydroxypalmitoyl-[acyl-carrier protein] <=> trans-Hexadec-2-enoyl-[acp]. (3R)-3-Hydroxypalmitoyl-[acyl-carrier protein] <=> trans-Hexadec-2-enoyl-[acp] + H2O (R04544, EC 4.2.1.59). Catalysed by 3-hydroxyacyl-[acyl-carrier-protein] dehydratase: BA_2900, fabZ.
Step 28: trans-Hexadec-2-enoyl-[acp] <=> Hexadecanoyl-[acp]. Hexadecanoyl-[acp] + NAD+ <=> trans-Hexadec-2-enoyl-[acp] + NADH + H+ (R04969, EC 1.3.1.9). Catalysed by enoyl-[acyl-carrier protein] reductase I: fabI. Alternatively: Hexadecanoyl-[acp] + NADP+ <=> trans-Hexadec-2-enoyl-[acp] + NADPH + H+ (R04970, EC 1.3.1.10). Catalysed by enoyl-[acyl-carrier protein] reductase I: fabI.

## Fatty acid biosynthesis, initiation (module M00082, complete in this genome)
Step 1: Acetyl-CoA <=> Malonyl-CoA. ATP + Acetyl-CoA + HCO3- <=> ADP + Orthophosphate + Malonyl-CoA (R00742, EC 6.4.1.2). Catalysed by acetyl-CoA carboxylase, biotin carboxylase subunit: BA_2548, accC (BA_4408); acetyl-CoA carboxylase carboxyl transferase subunit alpha: accA (BA_4845); acetyl-CoA carboxylase carboxyl transferase subunit beta: accD (BA_4846); acetyl-CoA carboxylase biotin carboxyl carrier protein: BA_2549, accB (BA_4409).
Step 2: Malonyl-CoA => Malonyl-[acyl-carrier protein]. Malonyl-CoA + Acyl-carrier protein <=> CoA + Malonyl-[acyl-carrier protein] (R01626, EC 2.3.1.39). Catalysed by [acyl-carrier-protein] S-malonyltransferase: fabD (BA_3990).
Step 3: From the substrate of step 1: Acetyl-CoA => Acetyl-[acyl-carrier protein]. Reaction R01624. No gene is listed for this step.
Step 4: Acetyl-[acyl-carrier protein] + Malonyl-[acyl-carrier protein] => Acetoacetyl-[acp]. Reaction R04355 (fabF), as in step 1 of module M00083.
Alternative to steps 3-4: Acetyl-CoA + Malonyl-[acyl-carrier protein] => Acetoacetyl-[acp]. Acetyl-CoA + Malonyl-[acyl-carrier protein] <=> Acetoacetyl-[acp] + CoA + CO2 (R10707, EC 2.3.1.180). Catalysed by 3-oxoacyl-[acyl-carrier-protein] synthase III: fabH (BA_1184), BA_1826, BA_1930, BA_3251.

## Further reactions
Hexadecanoic acid => Palmitoyl-CoA. ATP + Hexadecanoic acid + CoA <=> AMP + Palmitoyl-CoA + Diphosphate (R01280, EC 6.2.1.3). Catalysed by long-chain-fatty-acid---CoA ligase: BA_1091, fadD (BA_4763).
Acyl-[acyl-carrier protein] + Malonyl-[acyl-carrier protein] => 3-Oxoacyl-[acyl-carrier protein]. Acyl-[acyl-carrier protein] + Malonyl-[acyl-carrier protein] <=> 3-Oxoacyl-[acyl-carrier protein] + CO2 + Acyl-carrier protein (R02768, EC 2.3.1.179). Catalysed by 3-oxoacyl-[acyl-carrier-protein] synthase II: fabF.
3-Oxoacyl-[acyl-carrier protein] <=> (3R)-3-Hydroxyacyl-[acyl-carrier protein]. (3R)-3-Hydroxyacyl-[acyl-carrier protein] + NADP+ <=> 3-Oxoacyl-[acyl-carrier protein] + NADPH + H+ (R02767, EC 1.1.1.100). Catalysed by 3-oxoacyl-[acyl-carrier protein] reductase: BA_1847, BA_3204, BA_3610, BA_3921, fabG, BA_4874.
(3R)-3-Hydroxyacyl-[acyl-carrier protein] <=> trans-2,3-Dehydroacyl-[acyl-carrier protein]. (3R)-3-Hydroxyacyl-[acyl-carrier protein] <=> trans-2,3-Dehydroacyl-[acyl-carrier protein] + H2O (R10208, EC 4.2.1.59). Catalysed by 3-hydroxyacyl-[acyl-carrier-protein] dehydratase: BA_2900, fabZ.
trans-2,3-Dehydroacyl-[acyl-carrier protein] <=> Acyl-[acyl-carrier protein]. Acyl-[acyl-carrier protein] + NAD+ <=> trans-2,3-Dehydroacyl-[acyl-carrier protein] + NADH + H+ (R01403, EC 1.3.1.9). Catalysed by enoyl-[acyl-carrier protein] reductase I: fabI.
trans-2,3-Dehydroacyl-[acyl-carrier protein] <=> Acyl-[acyl-carrier protein]. Acyl-[acyl-carrier protein] + NADP+ <=> trans-2,3-Dehydroacyl-[acyl-carrier protein] + NADPH + H+ (R01404, EC 1.3.1.10). Catalysed by enoyl-[acyl-carrier protein] reductase I: fabI.
Hexadecanoyl-[acp] + Malonyl-[acyl-carrier protein] => 3-Oxostearoyl-[acp]. Hexadecanoyl-[acp] + Malonyl-[acyl-carrier protein] <=> 3-Oxostearoyl-[acp] + Acyl-carrier protein + CO2 (R07762, EC 2.3.1.179). Catalysed by 3-oxoacyl-[acyl-carrier-protein] synthase II: fabF.
3-Oxostearoyl-[acp] <=> (3R)-3-Hydroxyoctadecanoyl-[acyl-carrier protein]. 3-Oxostearoyl-[acp] + NADPH + H+ <=> (3R)-3-Hydroxyoctadecanoyl-[acyl-carrier protein] + NADP+ (R07763, EC 1.1.1.100). Catalysed by 3-oxoacyl-[acyl-carrier protein] reductase: BA_1847, BA_3204, BA_3610, BA_3921, fabG, BA_4874.
(3R)-3-Hydroxyoctadecanoyl-[acyl-carrier protein] <=> (2E)-Octadecenoyl-[acp]. (3R)-3-Hydroxyoctadecanoyl-[acyl-carrier protein] <=> (2E)-Octadecenoyl-[acp] + H2O (R07764, EC 2.3.1.-, 4.2.1.-). Catalysed by 3-hydroxyacyl-[acyl-carrier-protein] dehydratase: BA_2900, fabZ.
(2E)-Octadecenoyl-[acp] <=> Octadecanoyl-[acyl-carrier protein]. (2E)-Octadecenoyl-[acp] + NADH + H+ <=> Octadecanoyl-[acyl-carrier protein] + NAD+ (R07765, EC 1.3.1.9). Catalysed by enoyl-[acyl-carrier protein] reductase I: fabI.
Long-chain fatty acid => Long-chain acyl-CoA. ATP + Long-chain fatty acid + CoA <=> AMP + Diphosphate + Long-chain acyl-CoA (R00390, EC 6.2.1.3). Catalysed by long-chain-fatty-acid---CoA ligase: BA_1091, fadD.

## Other genes on the map
acpP (BA_3988): acyl carrier protein [K02078]

## Compounds on the reference map, across all species
Acetyl-CoA; Malonyl-CoA; Palmitoyl-CoA; Acyl-[acyl-carrier protein]; Acyl-carrier protein; Hexadecanoic acid; Malonate; Long-chain fatty acid; 3-Oxoacyl-[acyl-carrier protein]; trans-2,3-Dehydroacyl-[acyl-carrier protein]; (9Z)-Octadecenoic acid; Oleoyl-[acyl-carrier protein]; Malonyl-[acyl-carrier protein]; (3R)-3-Hydroxyacyl-[acyl-carrier protein]; Octadecanoic acid; Decanoic acid; Dodecanoic acid; Long-chain acyl-CoA; Acetyl-[acyl-carrier protein]; Octadecanoyl-[acyl-carrier protein]; cis-Dec-3-enoyl-[acp]; But-2-enoyl-[acyl-carrier protein]; (3R)-3-Hydroxybutanoyl-[acyl-carrier protein]; (3R)-3-Hydroxydecanoyl-[acyl-carrier protein]; (3R)-3-Hydroxyoctanoyl-[acyl-carrier protein]; (3R)-3-Hydroxypalmitoyl-[acyl-carrier protein]; (3R)-3-Hydroxytetradecanoyl-[acyl-carrier protein]; Dodecanoyl-[acyl-carrier protein]; Acetoacetyl-[acp]; Butyryl-[acp]; 3-Oxohexanoyl-[acp]; (3R)-3-Hydroxyhexanoyl-[acyl-carrier protein]; trans-Hex-2-enoyl-[acp]; Hexanoyl-[acp]; 3-Oxooctanoyl-[acp]; trans-Oct-2-enoyl-[acp]; Octanoyl-[acp]; 3-Oxodecanoyl-[acp]; trans-Dec-2-enoyl-[acp]; Decanoyl-[acp]; 3-Oxododecanoyl-[acp]; (3R)-3-Hydroxydodecanoyl-[acyl-carrier protein]; trans-Dodec-2-enoyl-[acp]; 3-Oxotetradecanoyl-[acp]; trans-Tetradec-2-enoyl-[acp]; Tetradecanoyl-[acp]; 3-Oxohexadecanoyl-[acp]; trans-Hexadec-2-enoyl-[acp]; Hexadecanoyl-[acp]; Octanoic acid; Tetradecanoic acid; (9Z)-Hexadecenoic acid; 3-Oxostearoyl-[acp]; (3R)-3-Hydroxyoctadecanoyl-[acyl-carrier protein]; (2E)-Octadecenoyl-[acp]; Hexadecenoyl-[acyl-carrier protein]; Long-chain acyl-[acyl-carrier protein]; n-7 Unsaturated acyl-[acyl-carrier protein]

## Modules complete in this genome
beta-Oxidation, acyl-CoA synthesis (M00086)
Fatty acid biosynthesis, initiation (M00082)
Fatty acid biosynthesis, elongation (M00083)

## Related pathways
Citrate cycle (TCA cycle); Fatty acid degradation; beta-Alanine metabolism; Glycerolipid metabolism; Glycerophospholipid metabolism; Pyruvate metabolism; Lipoic acid metabolism
